# Glycerolipid metabolism - Staphylococcus aureus subsp. aureus MRSA252 (MRSA)
KEGG pathway sar00561
Organism: Staphylococcus aureus subsp. aureus MRSA252 (MRSA) (Prokaryotes > Bacteria > Bacilli > Staphylococcus)
Genes are placed on KEGG's reference pathway by orthology. The organism may not use every step.
Class: Metabolism > Lipid metabolism

Acylglycerol degradation (module M00098, partly present):
(1) Triacylglycerol => 1,2-Diacyl-sn-glycerol. Triacylglycerol + H2O <=> 1,2-Diacyl-sn-glycerol + Fatty acid (R02250, EC 3.1.1.3). Catalysed by triacylglycerol lipase: lip (SAR2753), geh (SAR0317).
(2) 1,2-Diacyl-sn-glycerol => 1-Acylglycerol. 1,2-Diacyl-sn-glycerol + H2O <=> 1-Acylglycerol + Fatty acid (R02687, EC 3.1.1.3). Catalysed by triacylglycerol lipase: lip, geh.
(3) 1-Acylglycerol => Glycerol. Reaction R01351. No gene is listed for this step.

Further reactions:
  1-Acyl-sn-glycerol 3-phosphate => Phosphatidate. Phosphatidate + CoA <=> 1-Acyl-sn-glycerol 3-phosphate + Acyl-CoA (R02241, EC 2.3.1.51). Catalysed by 1-acyl-sn-glycerol-3-phosphate acyltransferase: SAR1804.
  Glycerol => sn-Glycerol 3-phosphate. ATP + Glycerol <=> ADP + sn-Glycerol 3-phosphate (R00847, EC 2.7.1.30). Catalysed by glycerol kinase: glpK (SAR1275).
  Acyl phosphate + sn-Glycerol 3-phosphate => 1-Acyl-sn-glycerol 3-phosphate. Acyl phosphate + sn-Glycerol 3-phosphate <=> 1-Acyl-sn-glycerol 3-phosphate + Orthophosphate (R12241, EC 2.3.1.275). Catalysed by acyl phosphate:glycerol-3-phosphate acyltransferase: SAR1365.
  1,2-Diacyl-sn-glycerol => Phosphatidate. ATP + 1,2-Diacyl-sn-glycerol <=> ADP + Phosphatidate (R02240, EC 2.7.1.107). Catalysed by diacylglycerol kinase (ATP): SAR1989.
  1,2-Diacyl-sn-glycerol => 3-D-Glucosyl-1,2-diacylglycerol. UDP-glucose + 1,2-Diacyl-sn-glycerol <=> UDP + 3-D-Glucosyl-1,2-diacylglycerol (R02689, EC 2.4.1.315). Catalysed by processive 1,2-diacylglycerol beta-glucosyltransferase: SAR0987.
  3-D-Glucosyl-1,2-diacylglycerol => Diglucosyldiacylglycerol. 3-D-Glucosyl-1,2-diacylglycerol + UDP-glucose <=> Diglucosyldiacylglycerol + UDP (R04377, EC 2.4.1.315). Catalysed by processive 1,2-diacylglycerol beta-glucosyltransferase: SAR0987.
  Diglucosyldiacylglycerol => Glycerophosphoglycoglycerolipid. Phosphatidylglycerol + Diglucosyldiacylglycerol <=> 1,2-Diacyl-sn-glycerol + Glycerophosphoglycoglycerolipid (R05081, EC 2.7.8.20). Catalysed by lipoteichoic acid synthase: SAR0772.
  alpha-Kojibiosyldiacylglycerol => Glycerophosphoglycoglycerolipid. Phosphatidylglycerol + alpha-Kojibiosyldiacylglycerol <=> 1,2-Diacyl-sn-glycerol + Glycerophosphoglycoglycerolipid (R10849, EC 2.7.8.20). Catalysed by lipoteichoic acid synthase: SAR0772.
  Glycerone => Glycerone phosphate. Phosphoenolpyruvate + Glycerone <=> Pyruvate + Glycerone phosphate (R01012, EC 2.7.1.121). Catalysed by phosphoenolpyruvate---glycerone phosphotransferase subunit DhaK: SAR0660; phosphoenolpyruvate---glycerone phosphotransferase subunit DhaL: SAR0661; phosphoenolpyruvate---glycerone phosphotransferase subunit DhaM: SAR0662.
  D-Glyceraldehyde <=> D-Glycerate. D-Glyceraldehyde + NAD+ + H2O <=> D-Glycerate + NADH + H+ (R01752, EC 1.2.1.3). Catalysed by aldehyde dehydrogenase (NAD+): SAR0169, SAR2210.
  D-Glycerate => 2-Phospho-D-glycerate. D-Glycerate + ATP <=> 2-Phospho-D-glycerate + ADP (R08572, EC 2.7.1.165). Catalysed by glycerate 2-kinase: SAR2522, SAR0796.
  Acyl-[acyl-carrier protein] => Acyl phosphate. Acyl-[acyl-carrier protein] + Orthophosphate <=> Acyl phosphate + Acyl-carrier protein (R12240, EC 2.3.1.274). Catalysed by phosphate acyltransferase: SAR1205.
